One subsystem of EMBL GEMs Providencia alcalifaciens Dmel2, a genome-scale metabolic model of Providencia alcalifaciens Dmel2: 58 reactions and 49 genes.
The model file names no subsystems; reactions are grouped by the subsystem or pathway that their identifiers have in BiGG, VMH, KEGG or MetaCyc, so a group may be only a fragment of its pathway.

1. Enterobacterial common antigen transferase (flippase, cytoplasm to periplasm)
   Undecaprenyl-diphospho N-acetylglucosamine-N-acetylmannosaminuronate-N-acetamido-4,6-dideoxy-D-galactose [cytosol] => Undecaprenyl-diphospho N-acetylglucosamine-N-acetylmannosaminuronate-N-acetamido-4,6-dideoxy-D-galactose [periplasm]
   Genes: wzxE

2. Enterobacterial common antigen polymerase (periplasm)
   2 Undecaprenyl-diphospho N-acetylglucosamine-N-acetylmannosaminuronate-N-acetamido-4,6-dideoxy-D-galactose => (enterobacterial common antigen)x2 undecaprenyl-diphosphate + H+ + Undecaprenyl diphosphate  (periplasm)
   Genes: wzyE and WP_006662355.1

3. Enterobacterial common antigen polymerase (periplasm)
   (enterobacterial common antigen)x2 undecaprenyl-diphosphate + Undecaprenyl-diphospho N-acetylglucosamine-N-acetylmannosaminuronate-N-acetamido-4,6-dideoxy-D-galactose => (enterobacterial common antigen)x3 undecaprenyl-diphosphate + H+ + Undecaprenyl diphosphate  (periplasm)
   Genes: wzyE and WP_006662355.1

4. Enterobacterial common antigen polymerase (periplasm)
   (enterobacterial common antigen)x3 undecaprenyl-diphosphate + Undecaprenyl-diphospho N-acetylglucosamine-N-acetylmannosaminuronate-N-acetamido-4,6-dideoxy-D-galactose => (enterobacterial common antigen)x4 undecaprenyl-diphosphate + H+ + Undecaprenyl diphosphate  (periplasm)
   Genes: wzyE and WP_006662355.1

5. Enterobacterial common antigen (x4) O-antigen ligase (periplasm)
   Core oligosaccharide lipid A + (enterobacterial common antigen)x4 undecaprenyl-diphosphate => (enterobacterial common antigen)x4 core oligosaccharide lipid A + H+ + Undecaprenyl diphosphate  (periplasm)
   Genes: WP_036973065.1

6. Enterobacterial common antigen (x4) core oligosaccharide lipid A transport via ABC system (periplasm to extracellular)
   ATP [cytosol] + H2O [cytosol] + (enterobacterial common antigen)x4 core oligosaccharide lipid A [periplasm] => ADP [cytosol] + H+ [cytosol] + Phosphate [cytosol] + (enterobacterial common antigen)x4 core oligosaccharide lipid A [extracellular space]
   Genes: lptF and lptB and lptA and lptC and WP_006662441.1

7. KDO(2)-lipid IV A transport via ABC system (periplasm to extracellular)
   ATP [cytosol] + H2O [cytosol] + KDO(2)-lipid IV(A) [periplasm] => ADP [cytosol] + H+ [cytosol] + Phosphate [cytosol] + KDO(2)-lipid IV(A) [extracellular space]
   Genes: lptF and lptB and lptA and lptC and WP_006662441.1

8. 3-deoxy -D-manno-octulosonic -acid 8-phosphate synthase, EC 2.5.1.55
   D-Arabinose 5-phosphate + H2O + Phosphoenolpyruvate => 3-Deoxy-D-manno-octulosonate 8-phosphate + Phosphate  (cytosol)
   Genes: kdsA

9. 3-deoxy-manno-octulosonate-8-phosphatase, EC 3.1.3.45
   H2O + 3-Deoxy-D-manno-octulosonate 8-phosphate => 3-Deoxy-D-manno-2-octulosonate + Phosphate  (cytosol)
   Genes: kdsC

10. 3-deoxy-manno-octulosonate cytidylyltransferase, EC 2.7.7.38
   CTP + 3-Deoxy-D-manno-2-octulosonate => CMP-3-deoxy-D-manno-octulosonate + Diphosphate  (cytosol)
   Genes: kdsB

11. 3-deoxy-D-manno-octulosonic acid transferase, EC 2.4.99.12
   CMP-3-deoxy-D-manno-octulosonate + 2,3,2'3'-Tetrakis(beta-hydroxymyristoyl)-D-glucosaminyl-1,6-beta-D-glucosamine 1,4'-bisphosphate => CMP + H+ + KDO-lipid IV(A)  (cytosol)
   Genes: waaA

12. 3-deoxy-D-manno-octulosonic acid transferase, EC 2.4.99.13
   CMP-3-deoxy-D-manno-octulosonate + KDO-lipid IV(A) => CMP + H+ + KDO(2)-lipid IV(A)  (cytosol)
   Genes: waaA

13. Endotoxin Synthesis (lauroyl transferase), EC 2.3.1.241
   Dodecanoyl-ACP (n-C12:0ACP) + KDO(2)-lipid IV(A) => Acyl carrier protein + KDO(2)-lipid IV(A) with laurate  (cytosol)
   Genes: WP_006662077.1

14. UDP-N-acetylglucosamine acyltransferase, EC 2.3.1.129
   (R)-3-Hydroxytetradecanoyl-[acyl-carrier protein] + UDP-N-acetyl-D-glucosamine <=> Acyl carrier protein + UDP-3-O-(3-hydroxytetradecanoyl)-N-acetylglucosamine  (cytosol)
   Genes: WP_006662993.1 or (acpP and WP_006662993.1)

15. UDP-3-O-acetylglucosamine deacetylase, EC 3.5.1.108
   H2O + UDP-3-O-(3-hydroxytetradecanoyl)-N-acetylglucosamine => Acetate + UDP-3-O-(3-hydroxytetradecanoyl)-D-glucosamine  (cytosol)
   Genes: lpxC

16. UDP-3-O-(3-hydroxymyristoyl)glucosamine acyltransferase, EC 2.3.1.191
   (R)-3-Hydroxytetradecanoyl-[acyl-carrier protein] + UDP-3-O-(3-hydroxytetradecanoyl)-D-glucosamine => Acyl carrier protein + H+ + UDP-2,3-bis(3-hydroxytetradecanoyl)glucosamine  (cytosol)
   Genes: WP_006662992.1

17. Lipid A disaccaride synthase, EC 2.4.1.182
   2,3-Bis(3-hydroxytetradecanoyl)-beta-D-glucosaminyl 1-phosphate + UDP-2,3-bis(3-hydroxytetradecanoyl)glucosamine => H+ + Lipid A Disaccharide + UDP  (cytosol)
   Genes: WP_006662994.1

18. Tetraacyldisaccharide 4'kinase, EC 2.7.1.130
   ATP + Lipid A Disaccharide => ADP + H+ + 2,3,2'3'-Tetrakis(beta-hydroxymyristoyl)-D-glucosaminyl-1,6-beta-D-glucosamine 1,4'-bisphosphate  (cytosol)
   Genes: WP_006662160.1

19. UDP-sugar hydrolase, EC 3.6.1.54
   H2O + UDP-2,3-bis(3-hydroxytetradecanoyl)glucosamine => 2 H+ + 2,3-Bis(3-hydroxytetradecanoyl)-beta-D-glucosaminyl 1-phosphate + UMP  (cytosol)
   Genes: lpxH or ushA

20. Endotoxin Synthesis (myristoyl transferase), EC 2.3.1.243
   KDO(2)-lipid IV(A) with laurate + Myristoyl-ACP (n-C14:0ACP) => Acyl carrier protein + KDO(2)-lipid (A)  (cytosol)
   Genes: WP_006661833.1

21. Heptosyltransferase I (LPS core synthesis), EC 2.4
   ADP-L-glycero-D-manno-heptose + KDO(2)-lipid (A) => ADP + H+ + Heptosyl-kdo2-lipidA  (cytosol)
   Genes: WP_006663222.1

22. Heptosyltransferase II (LPS core synthesis), EC 2
   ADP-L-glycero-D-manno-heptose + Heptosyl-kdo2-lipidA => ADP + H+ + Heptosyl-heptosyl-kdo2-lipidA  (cytosol)
   Genes: rfaF

23. LPS heptose kinase I (LPS core synthesis)
   ATP + Heptosyl-heptosyl-kdo2-lipidA => ADP + H+ + Phospho-heptosyl-heptosyl-kdo2-lipidA  (cytosol)
   Genes: WP_006663230.1

24. Heptosyltransferase III (LPS core synthesis)
   ADP-L-glycero-D-manno-heptose + Phospho-heptosyl-heptosyl-kdo2-lipidA => ADP + H+ + Heptosyl-phospho-heptosyl-heptosyl-kdo2-lipidA  (cytosol)
   Genes: rfaQ

25. LPS heptose kinase II (LPS core synthesis)
   ATP + Heptosyl-phospho-heptosyl-heptosyl-kdo2-lipidA => ADP + H+ + Phospho-heptosyl-phospho-heptosyl-heptosyl-kdo2-lipidA  (cytosol)

26. 3-deoxy-D-manno-octulosonic acid transferase III (LPS core biosynthesis)
   CMP-3-deoxy-D-manno-octulosonate + Phospho-heptosyl-phospho-heptosyl-heptosyl-kdo2-lipidA => CMP + H+ + Kdo-phospho-heptosyl-phospho-heptosyl-heptosyl-kdo2-lipidA  (cytosol)

27. Rhamnosyltransferase I (LPS core biosynthesis)
   DTDP-L-rhamnose + Kdo-phospho-heptosyl-phospho-heptosyl-heptosyl-kdo2-lipidA => DTDP + H+ + Inner core oligosaccharide lipid A (E coli)  (cytosol)

28. Glucosyltransferase I (LPS core synthesis)
   Inner core oligosaccharide lipid A (E coli) + UDPglucose => Glucosyl-inner core oligosaccharide lipid A + H+ + UDP  (cytosol)
   Genes: WP_006663231.1

29. Galactosyltransferase I (LPS core synthesis)
   Glucosyl-inner core oligosaccharide lipid A + UDPglucose => Galactosyl-glucosyl-inner core oligosaccharide lipid A + H+ + UDP  (cytosol)

30. Glucosyltransferase II (LPS core synthesis)
   Galactosyl-glucosyl-inner core oligosaccharide lipid A + UDPglucose => Glucosyl-galactosyl-glucosyl-inner core oligosaccharide lipid A + H+ + UDP  (cytosol)
   Genes: WP_006663229.1

31. Glucosyltransferase III (LPS core synthesis)
   Glucosyl-galactosyl-glucosyl-inner core oligosaccharide lipid A + UDPglucose => Glucosyl-glucosyl-galactosyl-glucosyl-inner core oligosaccharide lipid A + H+ + UDP  (cytosol)

32. Heptosyltransferase IV (LPS core synthesis), EC 2.4.1.56
   ADP-L-glycero-D-manno-heptose + Glucosyl-glucosyl-galactosyl-glucosyl-inner core oligosaccharide lipid A => ADP + Core oligosaccharide lipid A + H+  (cytosol)

33. Core oligosaccharide lipid A transport via ABC system (periplasm)
   ATP [cytosol] + Core oligosaccharide lipid A [cytosol] + H2O [cytosol] => ADP [cytosol] + H+ [cytosol] + Phosphate [cytosol] + Core oligosaccharide lipid A [periplasm]
   Genes: msbA

34. Core oligosaccharide lipid A transport via ABC system (periplasm to extracellular)
   ATP [cytosol] + H2O [cytosol] + Core oligosaccharide lipid A [periplasm] => ADP [cytosol] + H+ [cytosol] + Phosphate [cytosol] + Core oligosaccharide lipid A [extracellular space]
   Genes: lptF and lptB and lptA and lptC and WP_006662441.1

35. Core oligosaccharide lipid A:hexadecanoate transferase (n-C16:0) (extracellular membrane)
   Core oligosaccharide lipid A + H+ + Hexadecanoate (n-C16:0) => H2O + Hepta-acylated core oligosaccharide lipid A (E. coli)  (extracellular space)
   Genes: pagP

36. 4-amino-4-deoxy-L-arabinotransferase (LPS lipid A modification, periplasmic face of membrane))
   Core oligosaccharide lipid A + Undecaprenyl phosphate-4-amino-4-deoxy-L-arabinose => 4-Amino-4-deoxy-L-arabinose modified core oligosaccharide lipid A + Undecaprenyl phosphate  (periplasm)
   Genes: arnT or WP_006663347.1

37. Arabinose modified core oligosaccharide lipid A transport via ABC system (periplasm to extracellular)
   ATP [cytosol] + H2O [cytosol] + 4-Amino-4-deoxy-L-arabinose modified core oligosaccharide lipid A [periplasm] => ADP [cytosol] + H+ [cytosol] + Phosphate [cytosol] + 4-Amino-4-deoxy-L-arabinose modified core oligosaccharide lipid A [extracellular space]
   Genes: lptF and lptB and lptA and lptC and WP_006662441.1

38. Undecaprenyl phosphate transport (cytoplasm to periplasm)
   Undecaprenyl phosphate [periplasm] => Undecaprenyl phosphate [cytosol]

39. Undecaprenyl phosphate-L-Ara4FN transferase
   Undecaprenyl phosphate + Uridine 5''-diphospho-{beta}-4-deoxy-4-formamido-L-arabinose => Undecaprenyl phosphate-4-amino-4-formyl-L-arabinose + UDP  (cytosol)
   Genes: arnC

40. Undecaprenyl phosphate-L-Ara4FN formylase
   H2O + Undecaprenyl phosphate-4-amino-4-formyl-L-arabinose => Formate + Undecaprenyl phosphate-4-amino-4-deoxy-L-arabinose  (cytosol)
   Genes: arnD

41. Transport (cytoplasm to periplasm)
   Undecaprenyl phosphate-4-amino-4-deoxy-L-arabinose [cytosol] => Undecaprenyl phosphate-4-amino-4-deoxy-L-arabinose [periplasm]
   Genes: arnE and WP_006661966.1

42. Lipid A transport via ABC system (periplasm)
   ATP [cytosol] + H2O [cytosol] + KDO(2)-lipid (A) [cytosol] => ADP [cytosol] + H+ [cytosol] + Phosphate [cytosol] + KDO(2)-lipid (A) [periplasm]
   Genes: msbA or WP_006662764.1

43. Lipid A transport via ABC system (periplasm to extracellular)
   ATP [cytosol] + H2O [cytosol] + KDO(2)-lipid (A) [periplasm] => ADP [cytosol] + H+ [cytosol] + Phosphate [cytosol] + KDO(2)-lipid (A) [extracellular space]
   Genes: lptF and lptB and lptA and lptC and WP_006662441.1

44. Lipid A:hexadecanoate transferase (n-C16:0) (extracellular membrane)
   H+ + Hexadecanoate (n-C16:0) + KDO(2)-lipid (A) => H2O + Hepta-acylated KDO(2)-lipid (A)  (extracellular space)
   Genes: pagP

45. Phosphoethanolamine transferase (c-C16:1)
   KDO(2)-lipid (A) + Phosphatidylethanolamine (dioctadec-11-enoyl, n-C18:1) => 1,2-Diacyl-sn-glycerol (dioctadec-11-enoyl, n-C18:1) + Phosphoethanolamine KDO(2)-lipid (A)  (periplasm)
   Genes: WP_036972945.1

46. Phosphoethanolamine lipid A transport via ABC system (periplasm to extracellular)
   ATP [cytosol] + H2O [cytosol] + Phosphoethanolamine KDO(2)-lipid (A) [periplasm] => ADP [cytosol] + H+ [cytosol] + Phosphate [cytosol] + Phosphoethanolamine KDO(2)-lipid (A) [extracellular space]
   Genes: lptF and lptB and lptA and lptC and WP_006662441.1

47. Endotoxin Synthesis (palmitoleoyl ACP)
   Cis-hexadec-9-enoyl-[acyl-carrier protein] (n-C16:1) + KDO(2)-lipid IV(A) => Acyl carrier protein + KDO(2)-lipid IV(A) with palmitoleoyl  (cytosol)
   Genes: WP_006662077.1

48. Endotoxin Synthesis (myristoyl transferase)
   KDO(2)-lipid IV(A) with palmitoleoyl + Myristoyl-ACP (n-C14:0ACP) => Acyl carrier protein + Cold adapted KDO(2)-lipid (A)  (cytosol)
   Genes: WP_006661833.1

49. Lipid (cold) A transport via ABC system (periplasm)
   ATP [cytosol] + H2O [cytosol] + Cold adapted KDO(2)-lipid (A) [cytosol] => ADP [cytosol] + H+ [cytosol] + Phosphate [cytosol] + Cold adapted KDO(2)-lipid (A) [periplasm]
   Genes: msbA

50. Cold lipid A transport via ABC system (periplasm to extracellular)
   ATP [cytosol] + H2O [cytosol] + Cold adapted KDO(2)-lipid (A) [periplasm] => ADP [cytosol] + H+ [cytosol] + Phosphate [cytosol] + Cold adapted KDO(2)-lipid (A) [extracellular space]
   Genes: lptF and lptB and lptA and lptC and WP_006662441.1

51. Sedoheptulose 7-phosphate isomerase, EC 5.3.1.28
   Sedoheptulose 7-phosphate => D-Glycero-D-manno-heptose 7-phosphate  (cytosol)
   Genes: diaA or CO695_RS03070 or lpcA

52. D-glycero-D-manno-heptose 7-phosphate kinase
   ATP + D-Glycero-D-manno-heptose 7-phosphate => ADP + D-Glycero-D-manno-heptose 1,7-bisphosphate + H+  (cytosol)
   Genes: hldE or WP_006663203.1

53. D-glycero-D-manno-heptose 1,7-bisphosphate phosphatase
   D-Glycero-D-manno-heptose 1,7-bisphosphate + H2O => D-Glycero-D-manno-heptose 1-phosphate + Phosphate  (cytosol)
   Genes: WP_006663000.1

54. D-glycero-D-manno-hepose 1-phosphate adenyltransferase, EC 2.7.7.70
   ATP + D-Glycero-D-manno-heptose 1-phosphate + H+ => ADP-D-glycero-D-manno-heptose + Diphosphate  (cytosol)
   Genes: hldE or WP_006663203.1

55. ADP-D-glycero-D-manno-heptose epimerase, EC 5.1.3.20
   ADP-D-glycero-D-manno-heptose => ADP-L-glycero-D-manno-heptose  (cytosol)
   Genes: WP_006663220.1 or WP_006663288.1

56. UDP-glucuronate C-4'' decarboxylase, EC 1.1.1.305
   Nicotinamide adenine dinucleotide + UDP-D-glucuronate => CO2 + Nicotinamide adenine dinucleotide - reduced + UDP-4-keto-pyranose  (cytosol)
   Genes: arnA

57. UDP-4''-ketopentose:UDP-4-amino-4-deoxy-L-arabinose aminotransferase, EC 2.6.1.87
   L-Glutamate + UDP-4-keto-pyranose <=> 2-Oxoglutarate + Uridine 5''-diphospho-{beta}-4-deoxy-4-amino-L-arabinose  (cytosol)
   Genes: WP_006661967.1

58. UDP-L-Ara4N formyltransferase, EC 2.1.2.13
   10-Formyltetrahydrofolate + Uridine 5''-diphospho-{beta}-4-deoxy-4-amino-L-arabinose => H+ + 5,6,7,8-Tetrahydrofolate + Uridine 5''-diphospho-{beta}-4-deoxy-4-formamido-L-arabinose  (cytosol)
   Genes: arnA

Genes: lptF, lptB, lptA, lptC, WP_006662441.1, WP_006663220.1, WP_006663288.1, msbA, WP_036973065.1, wzyE, WP_006662355.1, wzxE, WP_006662077.1, WP_006661833.1, WP_006663231.1, WP_006663229.1, hldE, WP_006663203.1, WP_006663000.1, WP_006663230.1, WP_006663222.1, rfaF, rfaQ, kdsB, kdsC, kdsA, arnT, WP_006663347.1, WP_006662764.1, pagP, WP_006662994.1, waaA, WP_036972945.1, diaA, CO695_RS03070, lpcA, WP_006662160.1, WP_006662992.1, WP_006662993.1, acpP, arnA, WP_006661967.1, lpxC, arnE, WP_006661966.1, arnD, arnC, lpxH, ushA

Subsystem: Lipopolysaccharide Biosynthesis / Recycling